438033.10 (emmamglass/ProbioticsAndWomensHealth): Chloroalkane and chloroalkene degradation
Organism: Ruminococcus gauvreauii
4 reactions and 9 genes.
The model file names no subsystems; reactions are grouped by the subsystem or pathway that their identifiers have in BiGG, VMH, KEGG or MetaCyc, so a group may be only a fragment of its pathway.
Identifiers like awo:Awo_c33720 are KEGG genes, often of other species, which seem to stand in for this genome's matching genes.

1. Chloroacetaldehyde:NAD+ oxidoreductase (rxn03598_c), EC 1.2.1.-, 1.2.1.3
   2-Chloroethanal + H2O + NAD ⇌ Chloroacetic acid + NADH + 2 H+  (cytosol)
   Genes: awo:Awo_c33720 or bpro:PMF13cell1_03297

2. cis-3-Chloro-2-propene-1-ol:NAD+ oxidoreductase (rxn14089_c), EC 1.1.1.1
   cis-3-Chloro-2-propene-1-ol + NAD ⇌ NADH + H+ + cis-3-Chloroallyl aldehyde  (cytosol)
   Genes: dsy:DSY3044 or ock:EXM22_12425 or ret:RHE_PF00203 or sno:Snov_4284 or sth:STH2049

3. rxn06890 (rxn06890_c), EC 1.2.1.3
   cis-3-Chloroallyl aldehyde + H2O → cis-3-Chloroacrylic acid + 3 H+  (cytosol)
   Genes: awo:Awo_c33720 or bpro:PMF13cell1_03297

4. Reduced Ferredoxin:Acetylene Oxidoreductase (Atp-Hydrolysing) (rxn06926_c), EC 1.18.6.1
   Ethyne + H2O + ATP + H+ + Reducedferredoxin ⇌ Ethylene + ADP + Phosphate + Oxidizedferredoxin  (cytosol)
   Genes: taci:TDSAC_1033 or raq:Rahaq2_5111

Genes: awo:Awo_c33720, bpro:PMF13cell1_03297, dsy:DSY3044, ock:EXM22_12425, ret:RHE_PF00203, sno:Snov_4284, sth:STH2049, taci:TDSAC_1033, raq:Rahaq2_5111